One subsystem of Path2Models BMID000000142179, a genome-scale metabolic model of Propionibacterium acidipropionici (strain ATCC 4875 / DSM 20272 / JCM 6432 / NBRC 12425 / NCIMB 8070): 1 reaction and 1 gene.
The model assigns no subsystems; reactions are grouped by the KEGG pathway of their KEGG reaction, so a group may be only a fragment of its pathway. Arrows are two-way because the pipeline did not curate directions.

1. FMNH2:NAD+ oxidoreductase, EC 1.5.1.-, 1.5.1.29, 1.5.1.39, 1.5.1.41, 1.5.1.42
   2 H(+) + NADH(2-) + flavin mononucleotide ⇌ FMNH2 + NAD(+)  (intracellular)
   Genes: PACID_26670

Subsystem: Biosynthesis of type II polyketide products